One subsystem of Lactobacillus rhamnosus strain ASCC 3016 (Tjmoutinho/Lactobacillus), a genome-scale metabolic model of Lacticaseibacillus rhamnosus: 16 reactions and 40 genes.
The model file names no subsystems; reactions are grouped by the subsystem or pathway that their identifiers have in BiGG, VMH, KEGG or MetaCyc, so a group may be only a fragment of its pathway.

1. UDPglucose 4-epimerase, EC 5.1.3.2
   UDP-glucose ⇌ UDP-galactose  (cytosol)
   Genes: 47715_._209_._peg_._2465 or 47715_._209_._peg_._485

2. UDP-D-galactopyranose furanomutase, EC 5.4.99.9
   UDP-galactose ⇌ UDP-D-galacto-1,4-furanose  (cytosol)
   Genes: 47715_._209_._peg_._2512

3. UTP:alpha-D-galactose-1-phosphate uridylyltransferase, EC 2.7.7.10
   UTP + D-Galactose 1-phosphate ⇌ PPi + UDP-galactose  (cytosol)
   Genes: 47715_._209_._peg_._486

4. a-galactosidase (stachyose), EC 3.2.1.22
   H2O + Stachyose → Galactose + Melitose  (cytosol)
   Genes: 47715_._209_._peg_._1067 or 47715_._209_._peg_._1083 or 47715_._209_._peg_._1359 or 47715_._209_._peg_._1398 or 47715_._209_._peg_._1572 or 47715_._209_._peg_._188 or 47715_._209_._peg_._2318 or 47715_._209_._peg_._2394 or 47715_._209_._peg_._2407 or 47715_._209_._peg_._2539 or 47715_._209_._peg_._3085 or 47715_._209_._peg_._3159 or 47715_._209_._peg_._413 or 47715_._209_._peg_._512 or 47715_._209_._peg_._955

5. melibiose galactohydrolase, EC 3.2.1.22
   H2O + Melibiose ⇌ D-Glucose + Galactose  (cytosol)
   Genes: 47715_._209_._peg_._1067 or 47715_._209_._peg_._1083 or 47715_._209_._peg_._1359 or 47715_._209_._peg_._1398 or 47715_._209_._peg_._1572 or 47715_._209_._peg_._188 or 47715_._209_._peg_._2318 or 47715_._209_._peg_._2394 or 47715_._209_._peg_._2407 or 47715_._209_._peg_._2539 or 47715_._209_._peg_._3085 or 47715_._209_._peg_._3159 or 47715_._209_._peg_._413 or 47715_._209_._peg_._512 or 47715_._209_._peg_._955

6. ATP:D-galactose 1-phosphotransferase, EC 2.7.1.6
   ATP + Galactose ⇌ ADP + H+ + D-Galactose 1-phosphate  (cytosol)
   Genes: 47715_._209_._peg_._484

7. Raffinose galactohydrolase, EC 3.2.1.22
   H2O + Melitose → Sucrose + Galactose  (cytosol)
   Genes: 47715_._209_._peg_._1067 or 47715_._209_._peg_._1083 or 47715_._209_._peg_._1359 or 47715_._209_._peg_._1398 or 47715_._209_._peg_._1572 or 47715_._209_._peg_._188 or 47715_._209_._peg_._2318 or 47715_._209_._peg_._2394 or 47715_._209_._peg_._2407 or 47715_._209_._peg_._2539 or 47715_._209_._peg_._3085 or 47715_._209_._peg_._3159 or 47715_._209_._peg_._413 or 47715_._209_._peg_._512 or 47715_._209_._peg_._955

8. sucrose glucohydrolase, EC 3.2.1.10, 3.2.1.20, 3.2.1.48
   H2O + Sucrose → D-Glucose + D-Fructose  (cytosol)
   Genes: (47715_._209_._peg_._1340 or 47715_._209_._peg_._2987 or 47715_._209_._peg_._2988 or 47715_._209_._peg_._2989) or (47715_._209_._peg_._1680 or 47715_._209_._peg_._1681) or (47715_._209_._peg_._1413 or 47715_._209_._peg_._2964)

9. Lactose 6-phosphate 6-phosphogalactohydrolase, EC 3.2.1.85
   H2O + Lactose-6-phosphate → beta-D-Glucose + 6-Phospho-D-galactose  (cytosol)
   Genes: 47715_._209_._peg_._173 or 47715_._209_._peg_._481 or 47715_._209_._peg_._719

10. D-Galactose 6-phosphate ketol-isomerase, EC 5.3.1.26
   6-Phospho-D-galactose ⇌ D-Tagatose 6-phosphate  (cytosol)
   Genes: 47715_._209_._peg_._501 or 47715_._209_._peg_._500

11. UTP:D-Tagatose 6-phosphate 1-phosphotransferase, EC 2.7.1.11
   UTP + D-Tagatose 6-phosphate ⇌ UDP + H+ + D-Tagatose 1,6-biphosphate  (cytosol)
   Genes: 47715_._209_._peg_._1095

12. CTP:D-Tagatose 6-phosphate 1-phosphotransferase, EC 2.7.1.11
   CTP + D-Tagatose 6-phosphate ⇌ H+ + CDP + D-Tagatose 1,6-biphosphate  (cytosol)
   Genes: 47715_._209_._peg_._1095

13. ATP:D-tagatose-6-phosphate 1-phosphotransferase, EC 2.7.1.11, 2.7.1.144, 2.7.1.56
   ATP + D-Tagatose 6-phosphate ⇌ ADP + H+ + D-Tagatose 1,6-biphosphate  (cytosol)
   Genes: ((47715_._209_._peg_._1312 or 47715_._209_._peg_._498) and 47715_._209_._peg_._1808) or 47715_._209_._peg_._1822 or 47715_._209_._peg_._1095 or 47715_._209_._peg_._484

14. ITP:D-Tagatose 6-phosphate 1-phosphotransferase, EC 2.7.1.11
   ITP + D-Tagatose 6-phosphate ⇌ H+ + IDP + D-Tagatose 1,6-biphosphate  (cytosol)
   Genes: 47715_._209_._peg_._1095

15. D-tagatose 1,6-bisphosphate D-glyceraldehyde-3-phosphate-lyase (glycerone-phosphate-forming), EC 4.1.2.40
   D-Tagatose 1,6-biphosphate ⇌ Glycerone-phosphate + Glyceraldehyde3-phosphate  (cytosol)
   Genes: 47715_._209_._peg_._1242 or 47715_._209_._peg_._499

16. rxn03838, EC 3.2.1.22
   H2O + Manninotriose → Galactose + Melibiose  (cytosol)
   Genes: 47715_._209_._peg_._1067 or 47715_._209_._peg_._1083 or 47715_._209_._peg_._1359 or 47715_._209_._peg_._1398 or 47715_._209_._peg_._1572 or 47715_._209_._peg_._188 or 47715_._209_._peg_._2318 or 47715_._209_._peg_._2394 or 47715_._209_._peg_._2407 or 47715_._209_._peg_._2539 or 47715_._209_._peg_._3085 or 47715_._209_._peg_._3159 or 47715_._209_._peg_._413 or 47715_._209_._peg_._512 or 47715_._209_._peg_._955

Genes: 47715_._209_._peg_._1095, 47715_._209_._peg_._1312, 47715_._209_._peg_._498, 47715_._209_._peg_._1808, 47715_._209_._peg_._1822, 47715_._209_._peg_._484, 47715_._209_._peg_._2465, 47715_._209_._peg_._485, 47715_._209_._peg_._1242, 47715_._209_._peg_._499, 47715_._209_._peg_._1340, 47715_._209_._peg_._2987, 47715_._209_._peg_._2988, 47715_._209_._peg_._2989, 47715_._209_._peg_._1680, 47715_._209_._peg_._1681, 47715_._209_._peg_._1413, 47715_._209_._peg_._2964, 47715_._209_._peg_._2512, 47715_._209_._peg_._501, 47715_._209_._peg_._500, 47715_._209_._peg_._1067, 47715_._209_._peg_._1083, 47715_._209_._peg_._1359, 47715_._209_._peg_._1398, 47715_._209_._peg_._1572, 47715_._209_._peg_._188, 47715_._209_._peg_._2318, 47715_._209_._peg_._2394, 47715_._209_._peg_._2407, 47715_._209_._peg_._2539, 47715_._209_._peg_._3085, 47715_._209_._peg_._3159, 47715_._209_._peg_._413, 47715_._209_._peg_._512, 47715_._209_._peg_._955, 47715_._209_._peg_._486, 47715_._209_._peg_._173, 47715_._209_._peg_._481, 47715_._209_._peg_._719

Subsystem: Galactose metabolism